Glycerophospholipid metabolism in an organism or community that the file does not name (part 2 of 2)
Subsystem of iEcDH1_1363 (pascalaldo/bigg_models_data), a genome-scale metabolic model of an organism or community that the file does not name. It holds 248 reactions and 26 genes.
The model file names no subsystems; reactions are grouped by the subsystem or pathway that their identifiers have in BiGG, VMH, KEGG or MetaCyc, so a group may be only a fragment of its pathway.

126. apolipoprotein N-acyltransferase (phosphatidylethanolamine, periplasm) (ALPATE160pp)
   applipoprotein + phosphatidylethanolamine (dihexadecanoyl, n-C16:0) -> 2-Acyl-sn-glycero-3-phosphoethanolamine (n-C16:0) + lipoprotein  (periplasm)
   Genes: EcDH1_2969 and EcDH1_1965

127. aldose reductase (acetol) (ALR4x)
   Acetol + H+ + Nicotinamide adenine dinucleotide - reduced -> (R)-Propane-1,2-diol + Nicotinamide adenine dinucleotide  (cytosol)
   Genes: EcDH1_4040

128. Glycerophosphodiester phosphodiesterase (Glycerophosphocholine) (GPDDA1), EC 3.1.4.2, 3.1.4.46
   sn-Glycero-3-phosphocholine + H2O -> Choline + Glycerol 3-phosphate + H+  (cytosol)
   Genes: EcDH1_0266

129. Glycerophosphodiester phosphodiesterase (Glycerophosphocholine) (GPDDA1pp), EC 3.1.4.2, 3.1.4.46
   sn-Glycero-3-phosphocholine + H2O -> Choline + Glycerol 3-phosphate + H+  (periplasm)
   Genes: EcDH1_1420

130. Glycerophosphodiester phosphodiesterase (Glycerophosphoserine) (GPDDA3), EC 3.1.4.46
   Glycerophosphoserine + H2O -> Glycerol 3-phosphate + H+ + L-Serine  (cytosol)
   Genes: EcDH1_0266

131. Glycerophosphodiester phosphodiesterase (Glycerophosphoserine) (GPDDA3pp), EC 3.1.4.46
   Glycerophosphoserine + H2O -> Glycerol 3-phosphate + H+ + L-Serine  (periplasm)
   Genes: EcDH1_1420

132. Glycerophosphodiester phosphodiesterase (Glycerophosphoinositol) (GPDDA5), EC 3.1.4.44
   sn-Glycero-3-phospho-1-inositol + H2O -> Glycerol 3-phosphate + H+ + myo-Inositol  (cytosol)
   Genes: EcDH1_0266

133. Glycerophosphodiester phosphodiesterase (Glycerophosphoinositol) (GPDDA5pp), EC 3.1.4.44
   sn-Glycero-3-phospho-1-inositol + H2O -> Glycerol 3-phosphate + H+ + myo-Inositol  (periplasm)
   Genes: EcDH1_1420

134. Lysophospholipase L2 (2-acylglycerophosphotidate, n-C12:0) (LPLIPAL2A120), EC 3.1.1.5
   2-dodecanoyl-sn-glycerol 3-phosphate + H2O -> Dodecanoate (n-C12:0) + Glycerol 3-phosphate + 2 H+  (cytosol)
   Genes: EcDH1_4154

135. Lysophospholipase L2 (2-acylglycerophosphotidate, n-C14:0) (LPLIPAL2A140), EC 3.1.1.5
   2-tetradecanoyl-sn-glycerol 3-phosphate + H2O -> Glycerol 3-phosphate + 2 H+ + tetradecanoate (n-C14:0)  (cytosol)
   Genes: EcDH1_4154

136. Lysophospholipase L2 (2-acylglycerophosphotidate, n-C14:1) (LPLIPAL2A141), EC 3.1.1.5
   2-tetradec-7-enoyl-sn-glycerol 3-phosphate + H2O -> Glycerol 3-phosphate + 2 H+ + tetradecenoate (n-C14:1)  (cytosol)
   Genes: EcDH1_4154

137. Lysophospholipase L2 (2-acylglycerophosphotidate, n-C16:0) (LPLIPAL2A160), EC 3.1.1.5
   2-hexadecanoyl-sn-glycerol 3-phosphate + H2O -> Glycerol 3-phosphate + 2 H+ + Hexadecanoate (n-C16:0)  (cytosol)
   Genes: EcDH1_4154

138. Lysophospholipase L2 (2-acylglycerophosphotidate, n-C16:1) (LPLIPAL2A161)
   2-hexadec-9-enoyl-sn-glycerol 3-phosphate + H2O -> Glycerol 3-phosphate + 2 H+ + Hexadecenoate (n-C16:1)  (cytosol)
   Genes: EcDH1_4154

139. Lysophospholipase L2 (2-acylglycerophosphotidate, n-C18:0) (LPLIPAL2A180), EC 3.1.1.5
   2-octadecanoyl-sn-glycerol 3-phosphate + H2O -> Glycerol 3-phosphate + 2 H+ + octadecanoate (n-C18:0)  (cytosol)
   Genes: EcDH1_4154

140. Lysophospholipase L2 (2-acylglycerophosphotidate, n-C18:1) (LPLIPAL2A181)
   2-octadec-11-enoyl-sn-glycerol 3-phosphate + H2O -> Glycerol 3-phosphate + 2 H+ + octadecenoate (n-C18:1)  (cytosol)
   Genes: EcDH1_4154

141. Lysophospholipase L2 (2-acylglycerophosphoethanolamine, n-C12:0) (LPLIPAL2E120)
   2-Acyl-sn-glycero-3-phosphoethanolamine (n-C12:0) + H2O -> Dodecanoate (n-C12:0) + sn-Glycero-3-phosphoethanolamine + H+  (cytosol)
   Genes: EcDH1_4154

142. Lysophospholipase L2 (2-acylglycerophosphoethanolamine, n-C14:0) (LPLIPAL2E140)
   2-Acyl-sn-glycero-3-phosphoethanolamine (n-C14:0) + H2O -> sn-Glycero-3-phosphoethanolamine + H+ + tetradecanoate (n-C14:0)  (cytosol)
   Genes: EcDH1_4154

143. Lysophospholipase L2 (2-acylglycerophosphoethanolamine, n-C14:1) (LPLIPAL2E141)
   2-Acyl-sn-glycero-3-phosphoethanolamine (n-C14:1) + H2O -> sn-Glycero-3-phosphoethanolamine + H+ + tetradecenoate (n-C14:1)  (cytosol)
   Genes: EcDH1_4154

144. Lysophospholipase L2 (2-acylglycerophosphoethanolamine, n-C16:0) (LPLIPAL2E160), EC 3.1.1.5
   2-Acyl-sn-glycero-3-phosphoethanolamine (n-C16:0) + H2O -> sn-Glycero-3-phosphoethanolamine + H+ + Hexadecanoate (n-C16:0)  (cytosol)
   Genes: EcDH1_4154

145. Lysophospholipase L2 (2-acylglycerophosphoethanolamine, n-C16:1) (LPLIPAL2E161)
   2-Acyl-sn-glycero-3-phosphoethanolamine (n-C16:1) + H2O -> sn-Glycero-3-phosphoethanolamine + H+ + Hexadecenoate (n-C16:1)  (cytosol)
   Genes: EcDH1_4154

146. Lysophospholipase L2 (2-acylglycerophosphoethanolamine, n-C18:0) (LPLIPAL2E180), EC 3.1.1.5
   2-Acyl-sn-glycero-3-phosphoethanolamine (n-C18:0) + H2O -> sn-Glycero-3-phosphoethanolamine + H+ + octadecanoate (n-C18:0)  (cytosol)
   Genes: EcDH1_4154

147. Lysophospholipase L2 (2-acylglycerophosphoethanolamine, n-C18:1) (LPLIPAL2E181)
   2-Acyl-sn-glycero-3-phosphoethanolamine (n-C18:1) + H2O -> sn-Glycero-3-phosphoethanolamine + H+ + octadecenoate (n-C18:1)  (cytosol)
   Genes: EcDH1_4154

148. Lysophospholipase L2 (2-acylglycerophosphoglycerol, n-C12:0) (LPLIPAL2G120)
   2-Acyl-sn-glycero-3-phosphoglycerol (n-C12:0) + H2O -> Dodecanoate (n-C12:0) + Glycerophosphoglycerol + H+  (cytosol)
   Genes: EcDH1_4154

149. Lysophospholipase L2 (2-acylglycerophosphoglycerol, n-C14:0) (LPLIPAL2G140)
   2-Acyl-sn-glycero-3-phosphoglycerol (n-C14:0) + H2O -> Glycerophosphoglycerol + H+ + tetradecanoate (n-C14:0)  (cytosol)
   Genes: EcDH1_4154

150. Lysophospholipase L2 (2-acylglycerophosphoglycerol, n-C14:1) (LPLIPAL2G141)
   2-Acyl-sn-glycero-3-phosphoglycerol (n-C14:1) + H2O -> Glycerophosphoglycerol + H+ + tetradecenoate (n-C14:1)  (cytosol)
   Genes: EcDH1_4154

151. Lysophospholipase L2 (2-acylglycerophosphoglycerol, n-C16:0) (LPLIPAL2G160)
   2-Acyl-sn-glycero-3-phosphoglycerol (n-C16:0) + H2O -> Glycerophosphoglycerol + H+ + Hexadecanoate (n-C16:0)  (cytosol)
   Genes: EcDH1_4154

152. Lysophospholipase L2 (2-acylglycerophosphoglycerol, n-C16:1) (LPLIPAL2G161)
   2-Acyl-sn-glycero-3-phosphoglycerol (n-C16:1) + H2O -> Glycerophosphoglycerol + H+ + Hexadecenoate (n-C16:1)  (cytosol)
   Genes: EcDH1_4154

153. Lysophospholipase L2 (2-acylglycerophosphoglycerol, n-C18:0) (LPLIPAL2G180)
   2-Acyl-sn-glycero-3-phosphoglycerol (n-C18:0) + H2O -> Glycerophosphoglycerol + H+ + octadecanoate (n-C18:0)  (cytosol)
   Genes: EcDH1_4154

154. Lysophospholipase L2 (2-acylglycerophosphoglycerol, n-C18:1) (LPLIPAL2G181)
   2-Acyl-sn-glycero-3-phosphoglycerol (n-C18:1) + H2O -> Glycerophosphoglycerol + H+ + octadecenoate (n-C18:1)  (cytosol)
   Genes: EcDH1_4154

155. phosphatidylglycerol phosphate phosphatase (periplasm, n-C14:0) (PGPP120pp), EC 3.1.3.27
   H2O + Phosphatidylglycerophosphate (didodecanoyl, n-C12:0) -> Phosphatidylglycerol (didodecanoyl, n-C12:0) + Phosphate  (periplasm)
   Genes: EcDH1_3191 or EcDH1_2369

156. cardiolipin synthase (periplasmic, n-C12:0) (CLPNS120pp)
   2 Phosphatidylglycerol (didodecanoyl, n-C12:0) <-> cardiolipin (tetradodecanoyl, n-C12:0) + Glycerol  (periplasm)
   Genes: EcDH1_2853 or EcDH1_2399

157. cardiolipin hydrolase (periplasm, n-C12:0) (CLPNH120pp)
   cardiolipin (tetradodecanoyl, n-C12:0) + H2O -> H+ + 1,2-didodecanoyl-sn-glycerol 3-phosphate + Phosphatidylglycerol (didodecanoyl, n-C12:0)  (periplasm)

158. Phosphatidate phosphatase (periplasmic, n-C12:0) (PAPA120pp)
   H2O + 1,2-didodecanoyl-sn-glycerol 3-phosphate -> 1,2-Diacyl-sn-glycerol (didodecanoyl, n-C12:0) + Phosphate  (periplasm)
   Genes: EcDH1_2369

159. Phospholipase A1 (phosphatidate, n-C12:0) (periplasm) (PLIPA1A120pp), EC 3.1.1.32
   H2O + 1,2-didodecanoyl-sn-glycerol 3-phosphate -> 2-dodecanoyl-sn-glycerol 3-phosphate + Dodecanoate (n-C12:0)  (periplasm)
   Genes: EcDH1_4158

160. Phospholipase A2 (phosphatidate, n-C12:0) (periplasm) (PLIPA2A120pp), EC 3.1.1.4
   H2O + 1,2-didodecanoyl-sn-glycerol 3-phosphate -> 1-dodecanoyl-sn-glycerol 3-phosphate + Dodecanoate (n-C12:0) + H+  (periplasm)
   Genes: EcDH1_4158

161. Lysophospholipase L1 (2-acylglycerophosphotidate, n-C12:0) (periplasm) (LPLIPAL1A120pp), EC 3.1.1.5
   1-dodecanoyl-sn-glycerol 3-phosphate + H2O -> Dodecanoate (n-C12:0) + Glycerol 3-phosphate + H+  (periplasm)
   Genes: EcDH1_3116

162. Phospholipase A1 (phosphatidylglycerol, n-C12:0) (periplasm) (PLIPA1G120pp)
   H2O + Phosphatidylglycerol (didodecanoyl, n-C12:0) -> 2-Acyl-sn-glycero-3-phosphoglycerol (n-C12:0) + Dodecanoate (n-C12:0) + H+  (periplasm)
   Genes: EcDH1_4158

163. Phospholipase A2 (phosphatidylglycerol, n-C12:0) (periplasm) (PLIPA2G120pp)
   H2O + Phosphatidylglycerol (didodecanoyl, n-C12:0) -> 1-Acyl-sn-glycero-3-phosphoglycerol (n-C12:0) + Dodecanoate (n-C12:0) + H+  (periplasm)
   Genes: EcDH1_4158

164. Lysophospholipase L1 (2-acylglycerophosphoglycerol, n-C12:0) (periplasm) (LPLIPAL1G120pp)
   1-Acyl-sn-glycero-3-phosphoglycerol (n-C12:0) + H2O -> Dodecanoate (n-C12:0) + Glycerophosphoglycerol + H+  (periplasm)
   Genes: EcDH1_3116

165. Glycerophosphodiester phosphodiesterase (Glycerophosphoglycerol) (GPDDA4pp), EC 3.1.4.46
   Glycerophosphoglycerol + H2O -> Glycerol 3-phosphate + Glycerol + H+  (periplasm)
   Genes: EcDH1_1420

166. cardiolipin synthase (periplasmic, n-C14:0) (CLPNS140pp)
   2 Phosphatidylglycerol (ditetradecanoyl, n-C14:0) <-> cardiolipin (tetratetradecanoyl, n-C14:0) + Glycerol  (periplasm)
   Genes: EcDH1_2399 or EcDH1_2853

167. cardiolipin hydrolase (periplasm, n-C14:0) (CLPNH140pp)
   cardiolipin (tetratetradecanoyl, n-C14:0) + H2O -> H+ + 1,2-ditetradecanoyl-sn-glycerol 3-phosphate + Phosphatidylglycerol (ditetradecanoyl, n-C14:0)  (periplasm)

168. Phosphatidate phosphatase (periplasmic, n-C14:0) (PAPA140pp)
   H2O + 1,2-ditetradecanoyl-sn-glycerol 3-phosphate -> 1,2-Diacyl-sn-glycerol (ditetradecanoyl, n-C14:0) + Phosphate  (periplasm)
   Genes: EcDH1_2369

169. Phospholipase A1 (phosphatidate, n-C14:0) (periplasm) (PLIPA1A140pp), EC 3.1.1.32
   H2O + 1,2-ditetradecanoyl-sn-glycerol 3-phosphate -> 2-tetradecanoyl-sn-glycerol 3-phosphate + tetradecanoate (n-C14:0)  (periplasm)
   Genes: EcDH1_4158

170. Phospholipase A2 (phosphatidate, n-C14:0) (periplasm) (PLIPA2A140pp), EC 3.1.1.4
   H2O + 1,2-ditetradecanoyl-sn-glycerol 3-phosphate -> 1-tetradecanoyl-sn-glycerol 3-phosphate + H+ + tetradecanoate (n-C14:0)  (periplasm)
   Genes: EcDH1_4158

171. Lysophospholipase L1 (2-acylglycerophosphotidate, n-C14:0) (periplasm) (LPLIPAL1A140pp), EC 3.1.1.5
   1-tetradecanoyl-sn-glycerol 3-phosphate + H2O -> Glycerol 3-phosphate + H+ + tetradecanoate (n-C14:0)  (periplasm)
   Genes: EcDH1_3116

172. Phospholipase A1 (phosphatidylglycerol, n-C14:0) (periplasm) (PLIPA1G140pp)
   H2O + Phosphatidylglycerol (ditetradecanoyl, n-C14:0) -> 2-Acyl-sn-glycero-3-phosphoglycerol (n-C14:0) + H+ + tetradecanoate (n-C14:0)  (periplasm)
   Genes: EcDH1_4158

173. Phospholipase A2 (phosphatidylglycerol, n-C14:0) (periplasm) (PLIPA2G140pp)
   H2O + Phosphatidylglycerol (ditetradecanoyl, n-C14:0) -> 1-Acyl-sn-glycero-3-phosphoglycerol (n-C14:0) + H+ + tetradecanoate (n-C14:0)  (periplasm)
   Genes: EcDH1_4158

174. Lysophospholipase L1 (2-acylglycerophosphoglycerol, n-C14:0) (periplasm) (LPLIPAL1G140pp)
   1-Acyl-sn-glycero-3-phosphoglycerol (n-C14:0) + H2O -> Glycerophosphoglycerol + H+ + tetradecanoate (n-C14:0)  (periplasm)
   Genes: EcDH1_3116

175. cardiolipin synthase (periplasmic, n-C14:1) (CLPNS141pp)
   2 Phosphatidylglycerol (ditetradec-7-enoyl, n-C14:1) <-> cardiolipin (tetratetradec-7-enoyl, n-C14:1) + Glycerol  (periplasm)
   Genes: EcDH1_2853 or EcDH1_2399

176. cardiolipin hydrolase (periplasm, n-C14:1) (CLPNH141pp)
   cardiolipin (tetratetradec-7-enoyl, n-C14:1) + H2O -> H+ + 1,2-ditetradec-7-enoyl-sn-glycerol 3-phosphate + Phosphatidylglycerol (ditetradec-7-enoyl, n-C14:1)  (periplasm)

177. Phosphatidate phosphatase (periplasmic, n-C14:1) (PAPA141pp)
   H2O + 1,2-ditetradec-7-enoyl-sn-glycerol 3-phosphate -> 1,2-Diacyl-sn-glycerol (ditetradec-7-enoyl, n-C14:1) + Phosphate  (periplasm)
   Genes: EcDH1_2369

178. Phospholipase A1 (phosphatidate, n-C14:1) (periplasm) (PLIPA1A141pp), EC 3.1.1.32
   H2O + 1,2-ditetradec-7-enoyl-sn-glycerol 3-phosphate -> 2-tetradec-7-enoyl-sn-glycerol 3-phosphate + tetradecenoate (n-C14:1)  (periplasm)
   Genes: EcDH1_4158

179. Phospholipase A2 (phosphatidate, n-C14:1) (periplasm) (PLIPA2A141pp), EC 3.1.1.4
   H2O + 1,2-ditetradec-7-enoyl-sn-glycerol 3-phosphate -> 1-tetradec-7-enoyl-sn-glycerol 3-phosphate + H+ + tetradecenoate (n-C14:1)  (periplasm)
   Genes: EcDH1_4158

180. Lysophospholipase L1 (2-acylglycerophosphotidate, n-C14:1) (periplasm) (LPLIPAL1A141pp), EC 3.1.1.5
   1-tetradec-7-enoyl-sn-glycerol 3-phosphate + H2O -> Glycerol 3-phosphate + H+ + tetradecenoate (n-C14:1)  (periplasm)
   Genes: EcDH1_3116

181. Phospholipase A1 (phosphatidylglycerol, n-C14:1) (periplasm) (PLIPA1G141pp)
   H2O + Phosphatidylglycerol (ditetradec-7-enoyl, n-C14:1) -> 2-Acyl-sn-glycero-3-phosphoglycerol (n-C14:1) + H+ + tetradecenoate (n-C14:1)  (periplasm)
   Genes: EcDH1_4158

182. Phospholipase A2 (phosphatidylglycerol, n-C14:1) (periplasm) (PLIPA2G141pp)
   H2O + Phosphatidylglycerol (ditetradec-7-enoyl, n-C14:1) -> 1-Acyl-sn-glycero-3-phosphoglycerol (n-C14:1) + H+ + tetradecenoate (n-C14:1)  (periplasm)
   Genes: EcDH1_4158

183. Lysophospholipase L1 (2-acylglycerophosphoglycerol, n-C14:1) (periplasm) (LPLIPAL1G141pp)
   1-Acyl-sn-glycero-3-phosphoglycerol (n-C14:1) + H2O -> Glycerophosphoglycerol + H+ + tetradecenoate (n-C14:1)  (periplasm)
   Genes: EcDH1_3116

184. cardiolipin synthase (periplasmic, n-C16:0) (CLPNS160pp)
   2 Phosphatidylglycerol (dihexadecanoyl, n-C16:0) <-> cardiolipin (tetrahexadecanoyl, n-C16:0) + Glycerol  (periplasm)
   Genes: EcDH1_2853 or EcDH1_2399

185. cardiolipin hydrolase (periplasm, n-C16:0) (CLPNH160pp)
   cardiolipin (tetrahexadecanoyl, n-C16:0) + H2O -> H+ + 1,2-dihexadecanoyl-sn-glycerol 3-phosphate + Phosphatidylglycerol (dihexadecanoyl, n-C16:0)  (periplasm)

186. Phosphatidate phosphatase (periplasmic, n-C16:0) (PAPA160pp), EC 3.1.3.4
   H2O + 1,2-dihexadecanoyl-sn-glycerol 3-phosphate -> 1,2-Diacyl-sn-glycerol (dihexadecanoyl, n-C16:0) + Phosphate  (periplasm)
   Genes: EcDH1_2369

187. Phospholipase A1 (phosphatidate, n-C16:0) (periplasm) (PLIPA1A160pp), EC 3.1.1.32
   H2O + 1,2-dihexadecanoyl-sn-glycerol 3-phosphate -> 2-hexadecanoyl-sn-glycerol 3-phosphate + Hexadecanoate (n-C16:0)  (periplasm)
   Genes: EcDH1_4158

188. Phospholipase A2 (phosphatidate, n-C16:0) (periplasm) (PLIPA2A160pp), EC 3.1.1.4
   H2O + 1,2-dihexadecanoyl-sn-glycerol 3-phosphate -> 1-hexadecanoyl-sn-glycerol 3-phosphate + H+ + Hexadecanoate (n-C16:0)  (periplasm)
   Genes: EcDH1_4158

189. Lysophospholipase L1 (2-acylglycerophosphotidate, n-C16:0) (periplasm) (LPLIPAL1A160pp), EC 3.1.1.5
   1-hexadecanoyl-sn-glycerol 3-phosphate + H2O -> Glycerol 3-phosphate + H+ + Hexadecanoate (n-C16:0)  (periplasm)
   Genes: EcDH1_3116

190. apolipoprotein N-acyltransferase (phosphatidylglycerol, periplasm) (ALPATG160pp)
   applipoprotein + Phosphatidylglycerol (dihexadecanoyl, n-C16:0) -> 2-Acyl-sn-glycero-3-phosphoglycerol (n-C16:0) + lipoprotein  (periplasm)
   Genes: EcDH1_2969 and EcDH1_1965

191. Phospholipase A1 (phosphatidylglycerol, n-C16:0) (periplasm) (PLIPA1G160pp)
   H2O + Phosphatidylglycerol (dihexadecanoyl, n-C16:0) -> 2-Acyl-sn-glycero-3-phosphoglycerol (n-C16:0) + H+ + Hexadecanoate (n-C16:0)  (periplasm)
   Genes: EcDH1_4158

192. Phospholipase A2 (phosphatidylglycerol, n-C16:0) (periplasm) (PLIPA2G160pp)
   H2O + Phosphatidylglycerol (dihexadecanoyl, n-C16:0) -> 1-Acyl-sn-glycero-3-phosphoglycerol (n-C16:0) + H+ + Hexadecanoate (n-C16:0)  (periplasm)
   Genes: EcDH1_4158

193. Lysophospholipase L1 (2-acylglycerophosphoglycerol, n-C16:0) (periplasm) (LPLIPAL1G160pp)
   1-Acyl-sn-glycero-3-phosphoglycerol (n-C16:0) + H2O -> Glycerophosphoglycerol + H+ + Hexadecanoate (n-C16:0)  (periplasm)
   Genes: EcDH1_3116

194. cardiolipin synthase (periplasmic, n-C16:1) (CLPNS161pp)
   2 Phosphatidylglycerol (dihexadec-9-enoyl, n-C16:1) <-> cardiolipin (tetrahexadec-9-enoyl, n-C16:1) + Glycerol  (periplasm)
   Genes: EcDH1_2399 or EcDH1_2853

195. cardiolipin hydrolase (periplasm, n-C16:1) (CLPNH161pp)
   cardiolipin (tetrahexadec-9-enoyl, n-C16:1) + H2O -> H+ + 1,2-dihexadec-9-enoyl-sn-glycerol 3-phosphate + Phosphatidylglycerol (dihexadec-9-enoyl, n-C16:1)  (periplasm)

196. Phosphatidate phosphatase (periplasmic, n-C16:1) (PAPA161pp)
   H2O + 1,2-dihexadec-9-enoyl-sn-glycerol 3-phosphate -> 1,2-Diacyl-sn-glycerol (dihexadec-9-enoyl, n-C16:1) + Phosphate  (periplasm)
   Genes: EcDH1_2369

197. Phospholipase A1 (phosphatidate, n-C16:1) (periplasm) (PLIPA1A161pp)
   H2O + 1,2-dihexadec-9-enoyl-sn-glycerol 3-phosphate -> 2-hexadec-9-enoyl-sn-glycerol 3-phosphate + Hexadecenoate (n-C16:1)  (periplasm)
   Genes: EcDH1_4158

198. Phospholipase A2 (phosphatidate, n-C16:1) (periplasm) (PLIPA2A161pp)
   H2O + 1,2-dihexadec-9-enoyl-sn-glycerol 3-phosphate -> 1-hexadec-9-enoyl-sn-glycerol 3-phosphate + H+ + Hexadecenoate (n-C16:1)  (periplasm)
   Genes: EcDH1_4158

199. Lysophospholipase L1 (2-acylglycerophosphotidate, n-C16:1) (periplasm) (LPLIPAL1A161pp)
   1-hexadec-9-enoyl-sn-glycerol 3-phosphate + H2O -> Glycerol 3-phosphate + H+ + Hexadecenoate (n-C16:1)  (periplasm)
   Genes: EcDH1_3116

200. Phospholipase A1 (phosphatidylglycerol, n-C16:1) (periplasm) (PLIPA1G161pp)
   H2O + Phosphatidylglycerol (dihexadec-9-enoyl, n-C16:1) -> 2-Acyl-sn-glycero-3-phosphoglycerol (n-C16:1) + H+ + Hexadecenoate (n-C16:1)  (periplasm)
   Genes: EcDH1_4158

201. Phospholipase A2 (phosphatidylglycerol, n-C16:1) (periplasm) (PLIPA2G161pp)
   H2O + Phosphatidylglycerol (dihexadec-9-enoyl, n-C16:1) -> 1-Acyl-sn-glycero-3-phosphoglycerol (n-C16:1) + H+ + Hexadecenoate (n-C16:1)  (periplasm)
   Genes: EcDH1_4158

202. Lysophospholipase L1 (2-acylglycerophosphoglycerol, n-C16:1) (periplasm) (LPLIPAL1G161pp)
   1-Acyl-sn-glycero-3-phosphoglycerol (n-C16:1) + H2O -> Glycerophosphoglycerol + H+ + Hexadecenoate (n-C16:1)  (periplasm)
   Genes: EcDH1_3116

203. cardiolipin synthase (periplasmic, n-C18:0) (CLPNS180pp)
   2 Phosphatidylglycerol (dioctadecanoyl, n-C18:0) <-> cardiolipin (tetraoctadecanoyl, n-C18:0) + Glycerol  (periplasm)
   Genes: EcDH1_2853 or EcDH1_2399

204. cardiolipin hydrolase (periplasm, n-C18:0) (CLPNH180pp)
   cardiolipin (tetraoctadecanoyl, n-C18:0) + H2O -> H+ + 1,2-dioctadecanoyl-sn-glycerol 3-phosphate + Phosphatidylglycerol (dioctadecanoyl, n-C18:0)  (periplasm)

205. Phosphatidate phosphatase (periplasmic, n-C18:0) (PAPA180pp)
   H2O + 1,2-dioctadecanoyl-sn-glycerol 3-phosphate -> 1,2-Diacyl-sn-glycerol (dioctadecanoyl, n-C18:0) + Phosphate  (periplasm)
   Genes: EcDH1_2369

206. Phospholipase A1 (phosphatidate, n-C18:0) (periplasm) (PLIPA1A180pp), EC 3.1.1.32
   H2O + 1,2-dioctadecanoyl-sn-glycerol 3-phosphate -> 2-octadecanoyl-sn-glycerol 3-phosphate + octadecanoate (n-C18:0)  (periplasm)
   Genes: EcDH1_4158

207. Phospholipase A2 (phosphatidate, n-C18:0) (periplasm) (PLIPA2A180pp), EC 3.1.1.4
   H2O + 1,2-dioctadecanoyl-sn-glycerol 3-phosphate -> 1-octadecanoyl-sn-glycerol 3-phosphate + H+ + octadecanoate (n-C18:0)  (periplasm)
   Genes: EcDH1_4158

208. Lysophospholipase L1 (2-acylglycerophosphotidate, n-C18:0) (periplasm) (LPLIPAL1A180pp), EC 3.1.1.5
   1-octadecanoyl-sn-glycerol 3-phosphate + H2O -> Glycerol 3-phosphate + H+ + octadecanoate (n-C18:0)  (periplasm)
   Genes: EcDH1_3116

209. Phospholipase A1 (phosphatidylglycerol, n-C18:0) (periplasm) (PLIPA1G180pp)
   H2O + Phosphatidylglycerol (dioctadecanoyl, n-C18:0) -> 2-Acyl-sn-glycero-3-phosphoglycerol (n-C18:0) + H+ + octadecanoate (n-C18:0)  (periplasm)
   Genes: EcDH1_4158

210. Phospholipase A2 (phosphatidylglycerol, n-C18:0) (periplasm) (PLIPA2G180pp)
   H2O + Phosphatidylglycerol (dioctadecanoyl, n-C18:0) -> 1-Acyl-sn-glycero-3-phosphoglycerol (n-C18:0) + H+ + octadecanoate (n-C18:0)  (periplasm)
   Genes: EcDH1_4158

211. Lysophospholipase L1 (2-acylglycerophosphoglycerol, n-C18:0) (periplasm) (LPLIPAL1G180pp)
   1-Acyl-sn-glycero-3-phosphoglycerol (n-C18:0) + H2O -> Glycerophosphoglycerol + H+ + octadecanoate (n-C18:0)  (periplasm)
   Genes: EcDH1_3116

212. cardiolipin synthase (periplasmic, n-C18:1) (CLPNS181pp)
   2 Phosphatidylglycerol (dioctadec-11-enoyl, n-C18:1) <-> cardiolipin (tetraoctadec-11-enoyl, n-C18:1) + Glycerol  (periplasm)
   Genes: EcDH1_2853 or EcDH1_2399

213. cardiolipin hydrolase (periplasm, n-C18:1) (CLPNH181pp)
   cardiolipin (tetraoctadec-11-enoyl, n-C18:1) + H2O -> H+ + 1,2-dioctadec-11-enoyl-sn-glycerol 3-phosphate + Phosphatidylglycerol (dioctadec-11-enoyl, n-C18:1)  (periplasm)

214. Phosphatidate phosphatase (periplasmic, n-C18:1) (PAPA181pp)
   H2O + 1,2-dioctadec-11-enoyl-sn-glycerol 3-phosphate -> 1,2-Diacyl-sn-glycerol (dioctadec-11-enoyl, n-C18:1) + Phosphate  (periplasm)
   Genes: EcDH1_2369

215. Phospholipase A1 (phosphatidate, n-C18:1) (periplasm) (PLIPA1A181pp)
   H2O + 1,2-dioctadec-11-enoyl-sn-glycerol 3-phosphate -> 2-octadec-11-enoyl-sn-glycerol 3-phosphate + octadecenoate (n-C18:1)  (periplasm)
   Genes: EcDH1_4158

216. Phospholipase A2 (phosphatidate, n-C18:1) (periplasm) (PLIPA2A181pp)
   H2O + 1,2-dioctadec-11-enoyl-sn-glycerol 3-phosphate -> 1-octadec-11-enoyl-sn-glycerol 3-phosphate + H+ + octadecenoate (n-C18:1)  (periplasm)
   Genes: EcDH1_4158

217. Lysophospholipase L1 (2-acylglycerophosphotidate, n-C18:1) (periplasm) (LPLIPAL1A181pp)
   1-octadec-11-enoyl-sn-glycerol 3-phosphate + H2O -> Glycerol 3-phosphate + H+ + octadecenoate (n-C18:1)  (periplasm)
   Genes: EcDH1_3116

218. Phospholipase A1 (phosphatidylglycerol, n-C18:1) (periplasm) (PLIPA1G181pp)
   H2O + Phosphatidylglycerol (dioctadec-11-enoyl, n-C18:1) -> 2-Acyl-sn-glycero-3-phosphoglycerol (n-C18:1) + H+ + octadecenoate (n-C18:1)  (periplasm)
   Genes: EcDH1_4158

219. Phospholipase A2 (phosphatidylglycerol, n-C18:1) (periplasm) (PLIPA2G181pp)
   H2O + Phosphatidylglycerol (dioctadec-11-enoyl, n-C18:1) -> 1-Acyl-sn-glycero-3-phosphoglycerol (n-C18:1) + H+ + octadecenoate (n-C18:1)  (periplasm)
   Genes: EcDH1_4158

220. Lysophospholipase L1 (2-acylglycerophosphoglycerol, n-C18:1) (periplasm) (LPLIPAL1G181pp)
   1-Acyl-sn-glycero-3-phosphoglycerol (n-C18:1) + H2O -> Glycerophosphoglycerol + H+ + octadecenoate (n-C18:1)  (periplasm)
   Genes: EcDH1_3116

221. phosphatidylglycerol phosphate phosphatase (periplasm, n-C14:0) (PGPP140pp)
   H2O + Phosphatidylglycerophosphate (ditetradecanoyl, n-C14:0) -> Phosphatidylglycerol (ditetradecanoyl, n-C14:0) + Phosphate  (periplasm)
   Genes: EcDH1_3191 or EcDH1_2369

222. phosphatidylglycerol phosphate phosphatase (periplasm, n-C14:1) (PGPP141pp)
   H2O + Phosphatidylglycerophosphate (ditetradec-7-enoyl, n-C14:1) -> Phosphatidylglycerol (ditetradec-7-enoyl, n-C14:1) + Phosphate  (periplasm)
   Genes: EcDH1_3191 or EcDH1_2369

223. phosphatidylglycerol phosphate phosphatase (periplasm, n-C16:0) (PGPP160pp), EC 3.1.3.27
   H2O + Phosphatidylglycerophosphate (dihexadecanoyl, n-C16:0) -> Phosphatidylglycerol (dihexadecanoyl, n-C16:0) + Phosphate  (periplasm)
   Genes: EcDH1_3191 or EcDH1_2369

224. phosphatidylglycerol phosphate phosphatase (periplasm, n-C16:1) (PGPP161pp), EC 3.1.3.27
   H2O + Phosphatidylglycerophosphate (dihexadec-9-enoyl, n-C16:1) -> Phosphatidylglycerol (dihexadec-9-enoyl, n-C16:1) + Phosphate  (periplasm)
   Genes: EcDH1_3191 or EcDH1_2369

225. phosphatidylglycerol phosphate phosphatase (periplasm, n-C18:0) (PGPP180pp), EC 3.1.3.27
   H2O + Phosphatidylglycerophosphate (dioctadecanoyl, n-C18:0) -> Phosphatidylglycerol (dioctadecanoyl, n-C18:0) + Phosphate  (periplasm)
   Genes: EcDH1_3191 or EcDH1_2369

226. phosphatidylglycerol phosphate phosphatase (periplasm, n-C18:1) (PGPP181pp), EC 3.1.3.27
   H2O + Phosphatidylglycerophosphate (dioctadec-11-enoyl, n-C18:1) -> Phosphatidylglycerol (dioctadec-11-enoyl, n-C18:1) + Phosphate  (periplasm)
   Genes: EcDH1_3191 or EcDH1_2369

227. Phospholipase A1 (phosphatidylethanolamine, n-C12:0) (periplasm) (PLIPA1E120pp)
   H2O + phosphatidylethanolamine (didodecanoyl, n-C12:0) -> 2-Acyl-sn-glycero-3-phosphoethanolamine (n-C12:0) + Dodecanoate (n-C12:0) + H+  (periplasm)
   Genes: EcDH1_4158

228. Phospholipase A1 (phosphatidylethanolamine, n-C14:0) (periplasm) (PLIPA1E140pp)
   H2O + phosphatidylethanolamine (ditetradecanoyl, n-C14:0) -> 2-Acyl-sn-glycero-3-phosphoethanolamine (n-C14:0) + H+ + tetradecanoate (n-C14:0)  (periplasm)
   Genes: EcDH1_4158

229. Phospholipase A1 (phosphatidylethanolamine, n-C14:1) (periplasm) (PLIPA1E141pp)
   H2O + phosphatidylethanolamine (ditetradec-7-enoyl, n-C14:1) -> 2-Acyl-sn-glycero-3-phosphoethanolamine (n-C14:1) + H+ + tetradecenoate (n-C14:1)  (periplasm)
   Genes: EcDH1_4158

230. Phospholipase A1 (phosphatidylethanolamine, n-C16:0) (periplasm) (PLIPA1E160pp), EC 3.1.1.32
   H2O + phosphatidylethanolamine (dihexadecanoyl, n-C16:0) -> 2-Acyl-sn-glycero-3-phosphoethanolamine (n-C16:0) + H+ + Hexadecanoate (n-C16:0)  (periplasm)
   Genes: EcDH1_4158

231. Phospholipase A1 (phosphatidylethanolamine, n-C16:1) (periplasm) (PLIPA1E161pp)
   H2O + phosphatidylethanolamine (dihexadec-9enoyl, n-C16:1) -> 2-Acyl-sn-glycero-3-phosphoethanolamine (n-C16:1) + H+ + Hexadecenoate (n-C16:1)  (periplasm)
   Genes: EcDH1_4158

232. Phospholipase A1 (phosphatidylethanolamine, n-C18:0) (periplasm) (PLIPA1E180pp), EC 3.1.1.32
   H2O + phosphatidylethanolamine (dioctadecanoyl, n-C18:0) -> 2-Acyl-sn-glycero-3-phosphoethanolamine (n-C18:0) + H+ + octadecanoate (n-C18:0)  (periplasm)
   Genes: EcDH1_4158

233. Phospholipase A1 (phosphatidylethanolamine, n-C18:1) (periplasm) (PLIPA1E181pp)
   H2O + phosphatidylethanolamine (dioctadec-11-enoyl, n-C18:1) -> 2-Acyl-sn-glycero-3-phosphoethanolamine (n-C18:1) + H+ + octadecenoate (n-C18:1)  (periplasm)
   Genes: EcDH1_4158

234. Phospholipase A2 (phosphatidylethanolamine, n-C12:0) (periplasm) (PLIPA2E120pp)
   H2O + phosphatidylethanolamine (didodecanoyl, n-C12:0) -> 1-Acyl-sn-glycero-3-phosphoethanolamine (n-C12:0) + Dodecanoate (n-C12:0) + H+  (periplasm)
   Genes: EcDH1_4158

235. Lysophospholipase L1 (2-acylglycerophosphoethanolamine, n-C12:0) (periplasm) (LPLIPAL1E120pp)
   1-Acyl-sn-glycero-3-phosphoethanolamine (n-C12:0) + H2O -> Dodecanoate (n-C12:0) + sn-Glycero-3-phosphoethanolamine + H+  (periplasm)
   Genes: EcDH1_3116

236. Glycerophosphodiester phosphodiesterase (Glycerophosphoethanolamine) (GPDDA2pp), EC 3.1.4.2, 3.1.4.46
   sn-Glycero-3-phosphoethanolamine + H2O -> Ethanolamine + Glycerol 3-phosphate + H+  (periplasm)
   Genes: EcDH1_1420

237. Phospholipase A2 (phosphatidylethanolamine, n-C14:0) (periplasm) (PLIPA2E140pp)
   H2O + phosphatidylethanolamine (ditetradecanoyl, n-C14:0) -> 1-Acyl-sn-glycero-3-phosphoethanolamine (n-C14:0) + H+ + tetradecanoate (n-C14:0)  (periplasm)
   Genes: EcDH1_4158

238. Lysophospholipase L1 (2-acylglycerophosphoethanolamine, n-C14:0) (periplasm) (LPLIPAL1E140pp)
   1-Acyl-sn-glycero-3-phosphoethanolamine (n-C14:0) + H2O -> sn-Glycero-3-phosphoethanolamine + H+ + tetradecanoate (n-C14:0)  (periplasm)
   Genes: EcDH1_3116

239. Phospholipase A2 (phosphatidylethanolamine, n-C14:1) (periplasm) (PLIPA2E141pp)
   H2O + phosphatidylethanolamine (ditetradec-7-enoyl, n-C14:1) -> 1-Acyl-sn-glycero-3-phosphoethanolamine (n-C14:1) + H+ + tetradecenoate (n-C14:1)  (periplasm)
   Genes: EcDH1_4158

240. Lysophospholipase L1 (2-acylglycerophosphoethanolamine, n-C14:1) (periplasm) (LPLIPAL1E141pp)
   1-Acyl-sn-glycero-3-phosphoethanolamine (n-C14:1) + H2O -> sn-Glycero-3-phosphoethanolamine + H+ + tetradecenoate (n-C14:1)  (periplasm)
   Genes: EcDH1_3116

241. Phospholipase A2 (phosphatidylethanolamine, n-C16:0) (periplasm) (PLIPA2E160pp)
   H2O + phosphatidylethanolamine (dihexadecanoyl, n-C16:0) -> 1-Acyl-sn-glycero-3-phosphoethanolamine (n-C16:0) + H+ + Hexadecanoate (n-C16:0)  (periplasm)
   Genes: EcDH1_4158

242. Lysophospholipase L1 (2-acylglycerophosphoethanolamine, n-C16:0) (periplasm) (LPLIPAL1E160pp)
   1-Acyl-sn-glycero-3-phosphoethanolamine (n-C16:0) + H2O -> sn-Glycero-3-phosphoethanolamine + H+ + Hexadecanoate (n-C16:0)  (periplasm)
   Genes: EcDH1_3116

243. Phospholipase A2 (phosphatidylethanolamine, n-C16:1) (periplasm) (PLIPA2E161pp)
   H2O + phosphatidylethanolamine (dihexadec-9enoyl, n-C16:1) -> 1-Acyl-sn-glycero-3-phosphoethanolamine (n-C16:1) + H+ + Hexadecenoate (n-C16:1)  (periplasm)
   Genes: EcDH1_4158

244. Lysophospholipase L1 (2-acylglycerophosphoethanolamine, n-C16:1) (periplasm) (LPLIPAL1E161pp)
   1-Acyl-sn-glycero-3-phosphoethanolamine (n-C16:1) + H2O -> sn-Glycero-3-phosphoethanolamine + H+ + Hexadecenoate (n-C16:1)  (periplasm)
   Genes: EcDH1_3116

245. Phospholipase A2 (phosphatidylethanolamine, n-C18:0) (periplasm) (PLIPA2E180pp)
   H2O + phosphatidylethanolamine (dioctadecanoyl, n-C18:0) -> 1-Acyl-sn-glycero-3-phosphoethanolamine (n-C18:0) + H+ + octadecanoate (n-C18:0)  (periplasm)
   Genes: EcDH1_4158

246. Lysophospholipase L1 (2-acylglycerophosphoethanolamine, n-C18:0) (periplasm) (LPLIPAL1E180pp)
   1-Acyl-sn-glycero-3-phosphoethanolamine (n-C18:0) + H2O -> sn-Glycero-3-phosphoethanolamine + H+ + octadecanoate (n-C18:0)  (periplasm)
   Genes: EcDH1_3116

247. Phospholipase A2 (phosphatidylethanolamine, n-C18:1) (periplasm) (PLIPA2E181pp)
   H2O + phosphatidylethanolamine (dioctadec-11-enoyl, n-C18:1) -> 1-Acyl-sn-glycero-3-phosphoethanolamine (n-C18:1) + H+ + octadecenoate (n-C18:1)  (periplasm)
   Genes: EcDH1_4158

248. Lysophospholipase L1 (2-acylglycerophosphoethanolamine, n-C18:1) (periplasm) (LPLIPAL1E181pp)
   1-Acyl-sn-glycero-3-phosphoethanolamine (n-C18:1) + H2O -> sn-Glycero-3-phosphoethanolamine + H+ + octadecenoate (n-C18:1)  (periplasm)
   Genes: EcDH1_3116